NL_bin_26_pep (JianfengLiu1/Biohydrogen_GEMs_iMeta): Butanoate metabolism
Organism: an organism or community that the file does not name
6 reactions and 4 genes.
The model file names no subsystems; reactions are grouped by the subsystem or pathway that their identifiers have in BiGG, VMH, KEGG or MetaCyc, so a group may be only a fragment of its pathway.

1. AAAN
   Acetaldehyde + Acetyl-CoA + H+ + Nicotinamide adenine dinucleotide - reduced ⇌ S-acetoin + Coenzyme A + Nicotinamide adenine dinucleotide  (cytosol)
   Genes: NL_bin_26_GM001688

2. ACTD_1
   Diacetyl + Nicotinamide adenine dinucleotide - reduced + H+ → R Acetoin + Nicotinamide adenine dinucleotide  (cytosol)
   Genes: NL_bin_26_GM000954

3. 3-Hydroxybutanoyl-CoA:NADP+ oxidoreductase (HBCO_nadp), EC 1.1.1.157, 1.1.1.35
   Acetoacetyl-CoA + H+ + Nicotinamide adenine dinucleotide phosphate - reduced ⇌ (S)-3-Hydroxybutanoyl-CoA + Nicotinamide adenine dinucleotide phosphate  (cytosol)
   Genes: NL_bin_26_GM001092

4. HCO3 equilibration reaction (HCO3E), EC 4.2.1.1
   CO2 + H2O ⇌ H+ + Bicarbonate  (cytosol)
   Genes: none (spontaneous)

5. SAOR
   Diacetyl + Nicotinamide adenine dinucleotide - reduced + H+ → S-acetoin + Nicotinamide adenine dinucleotide  (cytosol)
   Genes: NL_bin_26_GM000954

6. T2ECR
   Crotonoyl-CoA + H+ + Nicotinamide adenine dinucleotide phosphate - reduced → Butanoyl-CoA + Nicotinamide adenine dinucleotide phosphate  (cytosol)
   Genes: NL_bin_26_GM001694